One subsystem of Lactobacillus casei T71499 (Tjmoutinho/Lactobacillus), a genome-scale metabolic model of Lacticaseibacillus casei T71499: 3 reactions and 4 genes.
The model file names no subsystems; reactions are grouped by the subsystem or pathway that their identifiers have in BiGG, VMH, KEGG or MetaCyc, so a group may be only a fragment of its pathway.

1. trans-3-Chloro-2-propene-1-ol:NAD+ oxidoreductase, EC 1.1.1.1
   NAD + trans-3-Chloro-2-propene-1-ol <=> NADH + H+ + 3-Chloroallyl aldehyde  (cytosol)
   Genes: 1051658_._3_._peg_._1498 or 1051658_._3_._peg_._2232 or 1051658_._3_._peg_._833

2. cis-3-Chloro-2-propene-1-ol:NAD+ oxidoreductase, EC 1.1.1.1
   NAD + cis-3-Chloro-2-propene-1-ol <=> NADH + H+ + cis-3-Chloroallyl aldehyde  (cytosol)
   Genes: 1051658_._3_._peg_._1498 or 1051658_._3_._peg_._2232 or 1051658_._3_._peg_._833

3. dichloromethane chloride-lyase (adding H2O; chloride-hydrolysing; formaldehyde-forming), EC 4.5.1.3
   H2O + Dichloromethane <=> Formaldehyde + 2 H+ + 2 Cl-  (cytosol)
   Genes: 1051658_._3_._peg_._928

Genes: 1051658_._3_._peg_._1498, 1051658_._3_._peg_._2232, 1051658_._3_._peg_._833, 1051658_._3_._peg_._928

Subsystem: Chloroalkane and chloroalkene degradation